Isoquinoline alkaloid biosynthesis in Lactobacillus rhamnosus (strain Lc 705)
Subsystem of Path2Models BMID000000141617, a genome-scale metabolic model of Lactobacillus rhamnosus (strain Lc 705). It holds 2 reactions and 3 genes.
The model assigns no subsystems; reactions are grouped by the KEGG pathway of their KEGG reaction, so a group may be only a fragment of its pathway. Arrows are two-way because the pipeline did not curate directions.

reaction | equation | compartment | EC | gene rule | PMID
L-tyrosine:2-oxoglutarate aminotransferase | 2-oxoglutarate + L-tyrosine zwitterion <-> 3-(4-hydroxyphenyl)pyruvate + L-glutamate | intracellular | 2.6.1.1, 2.6.1.5, 2.6.1.57, 2.6.1.9 | LC705_01452 or LC705_01463 or MetaCyc_GHIC_1428_MONOMER | -
L-Tyrosine:oxygen oxidoreductase (deaminating) | H(+) + H2O + dioxygen + L-tyrosine zwitterion <-> H(+) + NH4(+) + 3-(4-hydroxyphenyl)pyruvate + hydrogen peroxide | intracellular | 1.4.3.2 | LC705_01452 or LC705_01463 | -

Genes: LC705_01452, LC705_01463, MetaCyc_GHIC_1428_MONOMER